1196181.4 (emmamglass/PATHGENN): Arginine and proline metabolism
Organism: Listeria monocytogenes serotype 1/2a str. 04-5457
28 reactions and 39 genes.
The model file names no subsystems; reactions are grouped by the subsystem or pathway that their identifiers have in BiGG, VMH, KEGG or MetaCyc, so a group may be only a fragment of its pathway.
The model names genes by KEGG entries, such as cbol:CGC65_18015. These are probably homologs, not this organism's own genes.

- Putrescine + Acetyl-CoA → N-Acetylputrescine + CoA + H+ in the cytosol. Acetyl-Coa:Putrescine N-Acetyltransferase (EC 2.3.1.57), encoded by cbol:CGC65_18015 or fnu:FN1057 or zpr:ZPR_3595 or aarg:Aargi30884_21960 or lmn:LM5578_2599 or lmo:lmo0009.
- trans-4-Hydroxy-L-proline + NAD ⇌ 3-Hydroxy-L-1-pyrroline-5-carboxylate + NADH + 2 H+ in the cytosol. HPROa (EC 1.5.1.2), encoded by lmo:lmo1387 or lmo:lmo0396 or fpla:A4U99_07255.
- NADP + trans-4-Hydroxy-L-proline ⇌ NADPH + 2 H+ + 3-Hydroxy-L-1-pyrroline-5-carboxylate in the cytosol. L-hydroxyproline dehydrogenase (NADP) (EC 1.5.1.2), encoded by lmo:lmo1387 or lmo:lmo0396 or fpla:A4U99_07255.
- 4-Guanidinobutanamide + H2O → 4-Guanidinobutanoate + NH3 in the cytosol. 4-Guanidinobutanamide amidohydrolase (EC 3.5.1.4), encoded by fbt:D770_25305 or lagg:B0E33_10030 or lmn:LM5578_0928 or lmn:LM5578_0257.
- D-Aspartate + 4-Hydroxy-2-oxoglutarate ⇌ 4-Hydroxy-L-glutamate + Oxaloacetate in the cytosol. D-Aspartate:2-oxoglutarate aminotransferase (EC 2.6.1.21), encoded by lmn:LM5578_1766.
- H2O + L-Arginine → NH3 + Citrulline in the cytosol. ARGININE-DEIMINASE-RXN (EC 3.5.3.6), encoded by lmn:LM5578_2973.
- Creatinine + H2O ⇌ Creatine in the cytosol. Creatinine amidohydrolase (EC 3.5.2.10), encoded by lmn:LM5578_0213 or lmn:LM5578_2169 or crs:FQB35_12790.
- ATP + Creatine ⇌ Phosphocreatine + ADP + H+ in the cytosol. ATP:creatine N-phosphotransferase (EC 2.7.3.2), encoded by opr:Ocepr_1794.
- gamma-L-Glutamylputrescine + H2O + O2 → gamma-glutamyl-gamma-butyraldehyde + NH3 + H2O2 in the cytosol. rxn05124 (EC 1.4.3.-, 1.4.3.M3), encoded by bac:BamMC406_5161.
- Allophanate + H2O + 3 H+ → 2 CO2 + 2 NH3 in the cytosol. Urea-1-carboxylate amidohydrolase (EC 3.5.1.54), encoded by ndp:E2C04_14660.
- (2S,4R)-2-amino-4-hydroxypentanedioate + 2-Oxoglutarate ⇌ (2R)-2-hydroxy-4-oxopentanedioate + L-Glutamate in the cytosol. L-erythro-4-Hydroxyglutamate:2-oxoglutarate aminotransferase (EC 2.6.1.1, 2.6.1.23), encoded by lmn:LM5578_2098 or pfu:PF0522.
- N-Acetylornithine + L-Glutamate ⇌ Ornithine + N-Acetyl-L-glutamate in the cytosol. 2-N-acetyl-L-ornithine:L-glutamate N-acetyltransferase (EC 2.3.1.35), encoded by lmn:LM5578_1737.
- Ornithine + Carbamoylphosphate → Phosphate + H+ + Citrulline in the cytosol. Carbamoyl-phosphate:L-ornithine carbamoyltransferase (EC 2.1.3.3), encoded by lmo:lmo1587 or kcr:Kcr_0501.
- Ornithine → L-Proline + NH3 in the cytosol. L-Ornithine Ammonia-Lyase (Cyclizing; L-Proline-Forming) (EC 4.3.1.12), encoded by car:cauri_1343.
- L-Proline + NADP ⇌ 1-Pyrroline-5-carboxylate + NADPH + 2 H+ in the cytosol. 1-pyrroline-5-carboxylate reductase (EC 1.5.1.2), encoded by lmo:lmo1387 or lmo:lmo0396 or fpla:A4U99_07255.
- NAD + L-Proline ⇌ NADH + 2 H+ + 1-Pyrroline-5-carboxylate in the cytosol. 1-pyrroline-5-carboxylate reductase (EC 1.5.1.2), encoded by lmo:lmo1387 or lmo:lmo0396 or fpla:A4U99_07255.
- L-Proline → D-Proline in the cytosol. Proline Racemase (EC 5.1.1.4), encoded by hdi:HDIA_0807.
- N-Acetyl-L-glutamate + ATP ⇌ n-acetylglutamyl-phosphate + ADP in the cytosol. ACETYLGLUTKIN-RXN (EC 2.7.2.8), encoded by lmn:LM5578_1736.
- NADPH + H+ + n-acetylglutamyl-phosphate ⇌ 2-Acetamido-5-oxopentanoate + NADP + Phosphate in the cytosol. N-Acetyl-G-Glutamyl-Phosphate Reductase, Irreversible, Mitochondrial (EC 1.2.1.38), encoded by lmo:lmo1591.
- 2-Oxoglutarate + N-Acetylornithine ⇌ L-Glutamate + 2-Acetamido-5-oxopentanoate in the cytosol. 2-N-acetyl-L-ornithine:2-oxoglutarate 5-aminotransferase (EC 2.6.1.11), encoded by lmo:lmo1588.
- Acetyl-CoA + L-Glutamate → CoA + H+ + N-Acetyl-L-glutamate in the cytosol. Amino-Acid N-Acetyltransferase (EC 2.3.1.1), encoded by lmn:LM5578_1737.
- ATP + L-Glutamate ⇌ ADP + L-Glutamyl 5-phosphate in the cytosol. ATP-L-glutamate 5-phosphotransferase (EC 2.7.2.11), encoded by lmo:lmo1260.
- L-Glutamyl 5-phosphate + NADPH + H+ → L-Glutamate5-semialdehyde + NADP + Phosphate in the cytosol. Glutamate-5-Semialdehyde Dehydrogenase, Glyoxysome (EC 1.2.1.41), encoded by lmn:LM5578_1397.
- H2O + H+ + Creatinine ⇌ N-Methylhydantoin + NH3 in the cytosol. Creatinine iminohydrolase (EC 3.5.4.1, 3.5.4.21), encoded by sfa:Sfla_2548.
- N-Methylhydantoin + 2 H2O + ATP → N-Carbamoylsarcosine + ADP + Phosphate + 2 H+ in the cytosol. N-Methylimidazolidine-2,4-dione amidohydrolase (ATP-hydrolysing) (EC 3.5.2.14), encoded by osg:BST96_03970.
- L-Arginine + H+ ⇌ CO2 + Agmatine in the cytosol. ARGDC (EC 4.1.1.19), encoded by spor:SporoP33_09465.
- Agmatine + H2O → N-Carbamoylputrescine + NH3 in the cytosol. AGMATINE-DEIMINASE-RXN (EC 3.5.3.12), encoded by lmn:LM5578_2978 or lmo:lmo0040.
- trans-4-Hydroxy-L-proline ⇌ cis-4-Hydroxy-D-proline in the cytosol. trans-4-Hydroxy-L-proline 2-epimerase (EC 5.1.1.8), encoded by mpc:Mar181_0042.

Genes: cbol:CGC65_18015, fnu:FN1057, zpr:ZPR_3595, aarg:Aargi30884_21960, lmn:LM5578_2599, lmo:lmo0009, lmn:LM5578_1736, lmo:lmo1387, lmo:lmo0396, fpla:A4U99_07255, fbt:D770_25305, lagg:B0E33_10030, lmn:LM5578_0928, lmn:LM5578_0257, lmn:LM5578_2978, lmo:lmo0040, lmo:lmo1591, lmn:LM5578_1737, lmn:LM5578_1766, hdi:HDIA_0807, lmn:LM5578_2973, lmn:LM5578_0213, lmn:LM5578_2169, crs:FQB35_12790, osg:BST96_03970, lmn:LM5578_1397, bac:BamMC406_5161, ndp:E2C04_14660, lmo:lmo1260, lmn:LM5578_2098, pfu:PF0522, opr:Ocepr_1794, lmo:lmo1587, kcr:Kcr_0501, sfa:Sfla_2548, car:cauri_1343, lmo:lmo1588, spor:SporoP33_09465, mpc:Mar181_0042